A KEGG organism pathway
Organism: Thamnophis sirtalis (common garter snake) (Eukaryotes > Animals > Reptiles > Squamata)
Projected from a reference pathway through KEGG orthologs, so not all of it need apply to this organism.
Only part of this genome's gene assignments is listed here. (part 7 of 12)

Further reactions:
  Retinoate <=> all-trans-4-Hydroxyretinoic acid. Retinoate + [Reduced NADPH---hemoprotein reductase] + Oxygen <=> all-trans-4-Hydroxyretinoic acid + [Oxidized NADPH---hemoprotein reductase] + H2O (R08392, EC 1.14.14.1, 1.14.14.-). Catalysed by cytochrome P450 family 2 subfamily C: 106538299; cytochrome P450 family 2 subfamily W1: 106550385; cytochrome P450 family 26 subfamily A: CYP26A1 (106555019); cytochrome P450 family 26 subfamily C: CYP26C1 (106551127).
  Links Retinyl ester and 11-cis-Retinol. Retinyl ester + H2O <=> 11-cis-Retinol + Fatty acid (R08388, EC 3.1.1.64). Catalysed by retinoid isomerohydrolase / lutein isomerase: RPE65 (106544932).
  11-cis-Retinol <=> 11-cis-Retinyl palmitate. Palmitoylphosphatidylcholine + 11-cis-Retinol <=> 11-cis-Retinyl palmitate + 2-Acyl-sn-glycero-3-phosphocholine (R08389, EC 2.3.1.135). Catalysed by phosphatidylcholine-retinol O-acyltransferase: LRAT (106550018).
  Retinol <=> Retinal. Retinol + NADP+ <=> Retinal + NADPH + H+ (R08379, EC 1.1.1.300, 1.1.1.-). Catalysed by short-chain dehydrogenase/reductase 3: DHRS3 (106555968); dehydrogenase/reductase SDR family member 4: 106542970; retinol dehydrogenase 8: 106538854, 106548566; retinol dehydrogenase 10: RDH10 (106538604); retinol dehydrogenase 12: 106544503.
  Links Retinol and Retinyl ester. Phosphatidylcholine + Retinol <=> 2-Acyl-sn-glycero-3-phosphocholine + Retinyl ester (R08387, EC 2.3.1.135). Catalysed by phosphatidylcholine-retinol O-acyltransferase: LRAT.
  Pantetheine 4'-phosphate <=> Dephospho-CoA. Dephospho-CoA + H2O <=> Pantetheine 4'-phosphate + AMP (R03036, EC 3.6.1.9). Catalysed by ectonucleotide pyrophosphatase/phosphodiesterase family member 1/3: ENPP3 (106538434), 106544191.
  Acetyl-CoA <=> Malonyl-CoA. Malonyl-CoA <=> Acetyl-CoA + CO2 (R00233, EC 4.1.1.9). Catalysed by malonyl-CoA decarboxylase: 106556189.
  Malonyl-CoA <=> Very-long-chain 3-oxoacyl-CoA. Very-long-chain acyl-CoA + Malonyl-CoA <=> Very-long-chain 3-oxoacyl-CoA + CO2 + CoA (R10825, EC 2.3.1.199). Catalysed by elongation of very long chain fatty acids protein 6: ELOVL6; elongation of very long chain fatty acids protein 5: ELOVL5 (106551605); elongation of very long chain fatty acids protein 1: ELOVL1 (106538823); elongation of very long chain fatty acids protein 4: ELOVL4 (106545390); elongation of very long chain fatty acids protein 7: ELOVL7 (106539164).
  Acetoacetyl-CoA <=> Acetoacetate. Succinyl-CoA + Acetoacetate <=> Succinate + Acetoacetyl-CoA (R00410, EC 2.8.3.5). Catalysed by 3-oxoacid CoA-transferase: OXCT1 (106548001), OXCT1 (106552331).
  Acetoacetyl-CoA <=> Acetoacetate. ATP + Acetoacetate + CoA <=> AMP + Diphosphate + Acetoacetyl-CoA (R01357, EC 6.2.1.16). Catalysed by acetoacetyl-CoA synthetase: AACS (106547975).
  Cholesterol <=> Cholesterol sulfate. Cholesterol + Sulfate <=> Cholesterol sulfate + H2O (R08941, EC 3.1.6.2). Catalysed by steryl-sulfatase: STS (106551577).
  Cholesterol <=> Cholesterol sulfate. Cholesterol + 3'-Phosphoadenylyl sulfate <=> Cholesterol sulfate + Adenosine 3',5'-bisphosphate (R08977, EC 2.8.2.2). Catalysed by alcohol sulfotransferase: 106538457, SULT2B1 (106538474).
  Cholesterol <=> 7-Dehydrocholesterol. Cholesterol + Oxygen + NADH + H+ <=> 7-Dehydrocholesterol + NAD+ + 2 H2O (R11007, EC 1.14.19.21). Catalysed by cholesterol 7-desaturase: 106548819.
  Cholesterol <=> 7-Dehydrocholesterol. Cholesterol + Oxygen + NADPH + H+ <=> 7-Dehydrocholesterol + NADP+ + 2 H2O (R11008, EC 1.14.19.21). Catalysed by cholesterol 7-desaturase: 106548819.
  Episterol <=> 5,7,24(28)-Ergostatrienol. Episterol + 2 Ferrocytochrome b5 + Oxygen + 2 H+ <=> 5,7,24(28)-Ergostatrienol + 2 Ferricytochrome b5 + 2 H2O (R07505). Catalysed by Delta7-sterol 5-desaturase: SC5D.
  24-Methylenecholesterol <=> 24-epi-Campesterol. 24-Methylenecholesterol + NADPH + H+ <=> 24-epi-Campesterol + NADP+ (R11096, EC 1.3.1.-). Catalysed by Delta24-sterol reductase: DHCR24.
  beta-Alanine <=> beta-Alanyl-L-lysine. ATP + L-Lysine + beta-Alanine <=> ADP + Orthophosphate + beta-Alanyl-L-lysine (R00910, EC 6.3.2.11). Catalysed by carnosine synthase: CARNS1 (106538898).
  beta-Alanine <=> Carnosine. ATP + L-Histidine + beta-Alanine <=> ADP + Orthophosphate + Carnosine (R01164, EC 6.3.2.11). Catalysed by carnosine synthase: CARNS1.
  Carnosine <=> beta-Alanyl-N(pi)-methyl-L-histidine. S-Adenosyl-L-methionine + Carnosine <=> S-Adenosyl-L-homocysteine + beta-Alanyl-N(pi)-methyl-L-histidine (R02144, EC 2.1.1.22). Catalysed by carnosine N-methyltransferase: CARNMT1 (106539677).
  beta-Alanine <=> Carnosine. Carnosine + H2O <=> beta-Alanine + L-Histidine (R01166, EC 3.4.13.18, 3.4.13.20). Catalysed by beta-Ala-His dipeptidase: CNDP1 (106550218); cytosolic nonspecific dipeptidase: CNDP2 (106538260).
  beta-Alanine + N(pi)-Methyl-L-histidine <=> beta-Alanyl-N(pi)-methyl-L-histidine. ATP + N(pi)-Methyl-L-histidine + beta-Alanine <=> ADP + Orthophosphate + beta-Alanyl-N(pi)-methyl-L-histidine (R03286, EC 6.3.2.11). Catalysed by carnosine synthase: CARNS1.
  beta-Alanine + N(pi)-Methyl-L-histidine <=> beta-Alanyl-N(pi)-methyl-L-histidine. beta-Alanyl-N(pi)-methyl-L-histidine + H2O <=> beta-Alanine + N(pi)-Methyl-L-histidine (R03288, EC 3.4.13.20). Catalysed by beta-Ala-His dipeptidase: CNDP1.
  3-Oxopropanoate <=> beta-Alanine. beta-Alanine + 2-Oxoglutarate <=> 3-Oxopropanoate + L-Glutamate (R00908, EC 2.6.1.19). Catalysed by 4-aminobutyrate aminotransferase / (S)-3-amino-2-methylpropionate transaminase: ABAT.
  Propanoyl-CoA <=> (S)-Methylmalonyl-CoA. (S)-Methylmalonyl-CoA <=> Propanoyl-CoA + CO2 (R00923, EC 4.1.1.-). Catalysed by ethylmalonyl-CoA/methylmalonyl-CoA decarboxylase: ECHDC1 (106537842).
  Propanoyl-CoA <=> 2-Methylacetoacetyl-CoA. Propanoyl-CoA + Acetyl-CoA <=> CoA + 2-Methylacetoacetyl-CoA (R00927, EC 2.3.1.16). Catalysed by acetyl-CoA acyltransferase 2: ACAA2; acetyl-CoA acyltransferase: HADHB; acetyl-CoA acyltransferase 1: ACAA1.
  Propanoyl-CoA <=> Enzyme N6-(S-propyldihydrolipoyl)lysine. Propanoyl-CoA + Enzyme N6-(dihydrolipoyl)lysine <=> CoA + Enzyme N6-(S-propyldihydrolipoyl)lysine (R10998, EC 2.3.1.168). Catalysed by 2-oxoisovalerate dehydrogenase E2 component (dihydrolipoyl transacylase): DBT.
  L-Glutamate <=> L-Glutamine. L-Glutamine + H2O <=> L-Glutamate + Ammonia (R00256, EC 3.5.1.2, 6.3.5.5). Catalysed by glutaminase: GLS (106544600), GLS2 (106544785); carbamoyl-phosphate synthase / aspartate carbamoyltransferase / dihydroorotase: CAD.
  2-Oxoglutaramate <=> 2-Oxoglutarate. 2-Oxoglutaramate + H2O <=> 2-Oxoglutarate + Ammonia (R00269, EC 3.5.1.3). Catalysed by omega-amidase: NIT2 (106549402).
  L-Glutamate <=> (S)-1-Pyrroline-5-carboxylate. (S)-1-Pyrroline-5-carboxylate + NAD+ + 2 H2O <=> L-Glutamate + NADH + H+ (R00707, EC 1.2.1.88). Catalysed by 1-pyrroline-5-carboxylate dehydrogenase: ALDH4A1.
  2-Oxoglutarate <=> L-Glutamate. L-Glutamate + NAD+ + H2O <=> 2-Oxoglutarate + Ammonia + NADH + H+ (R00243, EC 1.4.1.3). Catalysed by glutamate dehydrogenase (NAD(P)+): GLUD1, 106551782.
  Glycine + 2-Oxoglutarate <=> Glyoxylate + L-Glutamate. Glycine + H2O + Oxygen <=> Glyoxylate + Ammonia + Hydrogen peroxide (R00366, EC 1.4.3.3). Catalysed by D-amino-acid oxidase: DAO (106554606).
  Glyoxylate <=> Glycolate. Glycolate + NADP+ <=> Glyoxylate + NADPH + H+ (R00465, EC 1.1.1.79). Catalysed by glyoxylate/hydroxypyruvate reductase: GRHPR.
  Glyoxylate <=> (4R)-4-Hydroxy-2-oxoglutarate. (4R)-4-Hydroxy-2-oxoglutarate <=> Pyruvate + Glyoxylate (R00471, EC 4.1.3.16). Catalysed by 4-hydroxy-2-oxoglutarate aldolase: HOGA1 (106549035).
  (4R)-4-Hydroxy-2-oxoglutarate <=> L-erythro-4-Hydroxyglutamate. L-erythro-4-Hydroxyglutamate + 2-Oxoglutarate <=> (4R)-4-Hydroxy-2-oxoglutarate + L-Glutamate (R05052, EC 2.6.1.1). Catalysed by aspartate aminotransferase, cytoplasmic: GOT1; aspartate aminotransferase, mitochondrial: GOT2.
  L-erythro-4-Hydroxyglutamate <=> L-1-Pyrroline-3-hydroxy-5-carboxylate. L-1-Pyrroline-3-hydroxy-5-carboxylate + NAD+ + 2 H2O <=> L-erythro-4-Hydroxyglutamate + NADH + H+ (R04444, EC 1.2.1.88). Catalysed by 1-pyrroline-5-carboxylate dehydrogenase: ALDH4A1.
  L-erythro-4-Hydroxyglutamate <=> L-1-Pyrroline-3-hydroxy-5-carboxylate. L-1-Pyrroline-3-hydroxy-5-carboxylate + NADP+ + 2 H2O <=> L-erythro-4-Hydroxyglutamate + NADPH + H+ (R04445, EC 1.2.1.88). Catalysed by 1-pyrroline-5-carboxylate dehydrogenase: ALDH4A1.
  L-erythro-4-Hydroxyglutamate <=> L-4-Hydroxyglutamate semialdehyde. L-erythro-4-Hydroxyglutamate + NADH + H+ <=> L-4-Hydroxyglutamate semialdehyde + NAD+ + H2O (R05051, EC 1.2.1.88). Catalysed by 1-pyrroline-5-carboxylate dehydrogenase: ALDH4A1.
  L-Serine + Glyoxylate <=> Glycine + Hydroxypyruvate. L-Serine + Pyruvate <=> Hydroxypyruvate + L-Alanine (R00585, EC 2.6.1.51). Catalysed by alanine-glyoxylate transaminase / serine-glyoxylate transaminase / serine-pyruvate transaminase: AGXT.
  Pyridoxine <=> Pyridoxine phosphate. ATP + Pyridoxine <=> ADP + Pyridoxine phosphate (R01909, EC 2.7.1.35). Catalysed by pyridoxine kinase: PDXK (106537755).
  Pyridoxine <=> Pyridoxine phosphate. Pyridoxine + Orthophosphate <=> Pyridoxine phosphate + H2O (R01911, EC 3.1.3.74). Catalysed by pyridoxal phosphate phosphatase PHOSPHO2: PHOSPHO2 (106544265).
  Hydroxypyruvate <=> 2-Hydroxy-3-oxopropanoate (R01394, EC 5.3.1.22). Catalysed by hydroxypyruvate isomerase: HYI (106548127).
  L-Threonine <=> L-2-Amino-3-oxobutanoic acid. L-Threonine + NAD+ <=> L-2-Amino-3-oxobutanoic acid + NADH + H+ (R01465, EC 1.1.1.103). Catalysed by threonine 3-dehydrogenase: 106543451.
  L-Aspartate <=> N-Acetyl-L-aspartate. Acetyl-CoA + L-Aspartate <=> CoA + N-Acetyl-L-aspartate (R00487, EC 2.3.1.17). Catalysed by aspartate N-acetyltransferase: ASPNAT (106548468).
  D-Aspartate <=> Oxaloacetate. D-Aspartate + H2O + Oxygen <=> Oxaloacetate + Ammonia + Hydrogen peroxide (R00359, EC 1.4.3.1). Catalysed by D-aspartate oxidase: DDO (106545874).
  Acetate <=> Acetyl-CoA. Acetyl-CoA + H2O <=> CoA + Acetate (R00227, EC 3.1.2.1). Catalysed by acetyl-CoA hydrolase: ACOT12 (106551901).
  Acetate <=> Acetyl adenylate. ATP + Acetate <=> Diphosphate + Acetyl adenylate (R00316, EC 6.2.1.1). Catalysed by acetyl-CoA synthetase: 106543261, ACSS1, ACSS2.
  Acetyl adenylate <=> Acetyl-CoA. Acetyl adenylate + CoA <=> AMP + Acetyl-CoA (R00236, EC 6.2.1.1). Catalysed by acetyl-CoA synthetase: 106543261, ACSS1, ACSS2.
  Acetaldehyde <=> Acetate. Acetaldehyde + NAD+ + H2O <=> Acetate + NADH + H+ (R00710, EC 1.2.1.3). Catalysed by aldehyde dehydrogenase (NAD+): ALDH16A1, ALDH3A2, ALDH2; aldehyde dehydrogenase family 9 member A1: ALDH9A1; aldehyde dehydrogenase family 7 member A1: ALDH7A1.
  Acetaldehyde <=> Acetate. Acetaldehyde + NADP+ + H2O <=> Acetate + NADPH + H+ (R00711, EC 1.2.1.5). Catalysed by aldehyde dehydrogenase (NAD(P)+): 106538896, ALDH3B1.
  Pyruvate <=> (R)-Lactate. (R)-Lactate + 2 Ferricytochrome c <=> Pyruvate + 2 Ferrocytochrome c + 2 H+ (R00197, EC 1.1.2.4). Catalysed by D-lactate dehydrogenase (cytochrome): LDHD (106539031).
  Acetyl phosphate <=> Acetate. Acetyl phosphate + H2O <=> Acetate + Orthophosphate (R00317, EC 3.6.1.7). Catalysed by acylphosphatase: 106538031, ACYP1 (106545080), ACYP2 (106553708).
  Pyruvate <=> Acetyl-CoA. Pyruvate + CoA + NAD+ <=> Acetyl-CoA + CO2 + NADH + H+ (R00209, EC 1.2.1.104). Catalysed by pyruvate dehydrogenase E1 component subunit alpha: PDHA1 (106554165); pyruvate dehydrogenase E1 component subunit beta: PDHB (106550844); dihydrolipoyl dehydrogenase: 106553094; pyruvate dehydrogenase E2 component (dihydrolipoyllysine-residue acetyltransferase): DLAT (106552462).
  Pyruvate <=> (S)-Lactate. (S)-Lactate + NAD+ <=> Pyruvate + NADH + H+ (R00703, EC 1.1.1.27). Catalysed by L-lactate dehydrogenase: 106546355, LDHB (106549810).
  Pyruvate <=> L-Cysteine. L-Cysteine + H2O <=> Hydrogen sulfide + Pyruvate + Ammonia (R00782, EC 4.4.1.1, 4.4.1.13). Catalysed by kynurenine---oxoglutarate transaminase / cysteine-S-conjugate beta-lyase / glutamine---phenylpyruvate transaminase: KYAT3; cystathionine gamma-lyase: CTH.
  L-Cystine <=> Thiocysteine. L-Cystine + H2O <=> Pyruvate + Ammonia + Thiocysteine (R02408, EC 4.4.1.1, 4.4.1.13). Catalysed by kynurenine---oxoglutarate transaminase / cysteine-S-conjugate beta-lyase / glutamine---phenylpyruvate transaminase: KYAT3; cystathionine gamma-lyase: CTH.
  L-Cysteate <=> 3-Sulfopyruvate. L-Cysteate + 2-Oxoglutarate <=> 3-Sulfopyruvate + L-Glutamate (R02433, EC 2.6.1.1). Catalysed by aspartate aminotransferase, cytoplasmic: GOT1; aspartate aminotransferase, mitochondrial: GOT2.
  Pyruvate <=> Mercaptopyruvate. Mercaptopyruvate + Thioredoxin <=> Hydrogen sulfide + Pyruvate + Thioredoxin disulfide (R03105, EC 2.8.1.2). Catalysed by thiosulfate/3-mercaptopyruvate sulfurtransferase: TST (106542121), MPST (106542129).
  Mercaptopyruvate <=> L-Cysteine. L-Cysteine + 2-Oxoglutarate <=> Mercaptopyruvate + L-Glutamate (R00895, EC 2.6.1.3). Catalysed by cysteine transaminase: CISD1 (106540564).
  3-Sulfinylpyruvate <=> 3-Sulfino-L-alanine. 3-Sulfino-L-alanine + 2-Oxoglutarate <=> 3-Sulfinylpyruvate + L-Glutamate (R02619, EC 2.6.1.1). Catalysed by aspartate aminotransferase, cytoplasmic: GOT1; aspartate aminotransferase, mitochondrial: GOT2.
  3-Sulfino-L-alanine <=> L-Cysteine. L-Cysteine + Oxygen <=> 3-Sulfino-L-alanine (R00893, EC 1.13.11.20). Catalysed by cysteine dioxygenase: CDO1 (106545000).
  L-Cysteine + [Enzyme]-cysteine <=> [Enzyme]-S-sulfanylcysteine. [Enzyme]-cysteine + L-Cysteine <=> [Enzyme]-S-sulfanylcysteine + L-Alanine (R07460, EC 2.8.1.7). Catalysed by cysteine desulfurase: NFS1 (106549069).
  3-Sulfino-L-alanine <=> Hypotaurine. 3-Sulfino-L-alanine <=> Hypotaurine + CO2 (R02466, EC 4.1.1.15, 4.1.1.29). Catalysed by glutamate decarboxylase: GAD2, GAD1, 106553984; sulfinoalanine decarboxylase / aspartate 1-decarboxylase: CSAD, GADL1.
  Taurine <=> L-Cysteate. L-Cysteate <=> Taurine + CO2 (R01682, EC 4.1.1.15, 4.1.1.29). Catalysed by glutamate decarboxylase: GAD2, GAD1, 106553984; sulfinoalanine decarboxylase / aspartate 1-decarboxylase: CSAD, GADL1.
  Hypotaurine <=> Taurine. Hypotaurine + NADPH + H+ + Oxygen <=> Taurine + NADP+ + H2O (R12959, EC 1.8.1.-). Catalysed by dimethylaniline monooxygenase (N-oxide forming) / hypotaurine monooxygenase: FMO2 (106547112), 106547405, 106549176.
  Mercaptopyruvate <=> L-Cysteine. L-Cysteine + 2-Oxoglutarate <=> Mercaptopyruvate + Glutamate (R00896, EC 2.6.1.1). Catalysed by aspartate aminotransferase, cytoplasmic: GOT1; aspartate aminotransferase, mitochondrial: GOT2.
  Phosphoenolpyruvate <=> Pyruvate. Nucleoside triphosphate + Pyruvate <=> NDP + Phosphoenolpyruvate (R02320, EC 2.7.1.40). Catalysed by pyruvate kinase: PKM; pyruvate kinase isozymes R/L: PKLR.
  Oxaloacetate <=> L-Aspartate. L-Aspartate + H2O + Oxygen <=> Oxaloacetate + Ammonia + Hydrogen peroxide (R00357, EC 1.4.3.2). Catalysed by L-amino-acid oxidase: 106539221, 106544367, 106555017.
  2-Oxoglutarate <=> Succinyl-CoA. 2-Oxoglutarate + CoA + NAD+ <=> Succinyl-CoA + CO2 + NADH + H+ (R08549, EC 1.2.1.105). Catalysed by 2-oxoglutarate dehydrogenase E1 component: 106554888, OGDH; dihydrolipoyl dehydrogenase: 106553094; 2-oxoglutarate dehydrogenase E2 component (dihydrolipoamide succinyltransferase): DLST.
  D-Glutamate <=> D-Glutamine. D-Glutamine + H2O <=> D-Glutamate + Ammonia (R01579, EC 3.5.1.2). Catalysed by glutaminase: GLS, GLS2.
  D-Glutamate <=> 5-Oxo-D-proline. D-Glutamate <=> 5-Oxo-D-proline + H2O (R01583, EC 4.2.1.48). Catalysed by D-glutamate cyclase: DGLUCY (106546543).
  trans,trans-Farnesyl diphosphate <=> Squalene. 2 trans,trans-Farnesyl diphosphate + NADPH + H+ <=> Squalene + 2 Diphosphate + NADP+ (R06223, EC 2.5.1.21). Catalysed by farnesyl-diphosphate farnesyltransferase: FDFT1.
  Lanosterol <=> 4,4-Dimethyl-5alpha-cholesta-8,14,24-trien-3beta-ol. Lanosterol + 6 Reduced ferredoxin + 6 H+ + 3 Oxygen <=> 4,4-Dimethyl-5alpha-cholesta-8,14,24-trien-3beta-ol + Formate + 6 Oxidized ferredoxin + 4 H2O (R12323, EC 1.14.15.36). Catalysed by sterol 14alpha-demethylase: CYP51A1.
  Desmosterol <=> Cholesterol. Cholesterol + NADP+ <=> Desmosterol + H+ + NADPH (R01457, EC 1.3.1.72). Catalysed by Delta24-sterol reductase: DHCR24.
  7-Dehydrodesmosterol <=> 7-Dehydrocholesterol. 7-Dehydrodesmosterol + NADPH + H+ <=> 7-Dehydrocholesterol + NADP+ (R07507, EC 1.3.1.72). Catalysed by Delta24-sterol reductase: DHCR24.
  Lathosterol <=> 5alpha-Cholesta-7,24-dien-3beta-ol. Lathosterol + NADP+ <=> 5alpha-Cholesta-7,24-dien-3beta-ol + NADPH + H+ (R05703, EC 1.3.1.72). Catalysed by Delta24-sterol reductase: DHCR24.
  2-Methylpropanoyl-CoA <=> 2-Methylprop-2-enoyl-CoA. 2-Methylpropanoyl-CoA + Acceptor <=> 2-Methylprop-2-enoyl-CoA + Reduced acceptor (R02661, EC 1.3.8.1, 1.3.8.5, 1.3.8.7). Catalysed by butyryl-CoA dehydrogenase: ACADS; acyl-CoA dehydrogenase: ACADM; short-chain 2-methylacyl-CoA dehydrogenase: ACADSB.
  2-Methylprop-2-enoyl-CoA <=> (S)-3-Hydroxyisobutyryl-CoA. 2-Methylprop-2-enoyl-CoA + H2O <=> (S)-3-Hydroxyisobutyryl-CoA (R04224, EC 4.2.1.17). Catalysed by enoyl-CoA hydratase: ECHS1; enoyl-CoA hydratase / 3-hydroxyacyl-CoA dehydrogenase / 3,2-trans-enoyl-CoA isomerase: EHHADH; enoyl-CoA hydratase / long-chain 3-hydroxyacyl-CoA dehydrogenase: HADHA.
  (S)-3-Hydroxyisobutyryl-CoA <=> (S)-3-Hydroxyisobutyrate. (S)-3-Hydroxyisobutyryl-CoA + H2O <=> CoA + (S)-3-Hydroxyisobutyrate (R05064, EC 3.1.2.4). Catalysed by 3-hydroxyisobutyryl-CoA hydrolase: 106552268.
  (S)-3-Hydroxyisobutyrate <=> (S)-Methylmalonate semialdehyde. (S)-3-Hydroxyisobutyrate + NAD+ <=> (S)-Methylmalonate semialdehyde + NADH + H+ (R05066, EC 1.1.1.31). Catalysed by 3-hydroxyisobutyrate dehydrogenase: HIBADH (106538110).
  (S)-Methylmalonate semialdehyde <=> Propanoyl-CoA. (S)-Methylmalonate semialdehyde + CoA + NAD+ <=> Propanoyl-CoA + CO2 + NADH + H+ (R00935, EC 1.2.1.27). Catalysed by malonate-semialdehyde dehydrogenase (acetylating) / methylmalonate-semialdehyde dehydrogenase: ALDH6A1.
  (S)-Methylmalonate semialdehyde <=> Methylmalonate. (S)-Methylmalonate semialdehyde + NAD+ + H2O <=> Methylmalonate + NADH + H+ (R03869, EC 1.2.1.3). Catalysed by aldehyde dehydrogenase (NAD+): ALDH16A1, ALDH3A2, ALDH2; aldehyde dehydrogenase family 9 member A1: ALDH9A1; aldehyde dehydrogenase family 7 member A1: ALDH7A1.
  (S)-Methylmalonate semialdehyde <=> L-3-Aminoisobutanoate. L-3-Aminoisobutanoate + 2-Oxoglutarate <=> (S)-Methylmalonate semialdehyde + L-Glutamate (R04188, EC 2.6.1.22). Catalysed by 4-aminobutyrate aminotransferase / (S)-3-amino-2-methylpropionate transaminase: ABAT.
  2-Methylpropanoyl-CoA <=> [Dihydrolipoyllysine-residue (2-methylpropanoyl)transferase] S-(2-methylpropanoyl)dihydrolipoyllysine. 2-Methylpropanoyl-CoA + Enzyme N6-(dihydrolipoyl)lysine <=> CoA + [Dihydrolipoyllysine-residue (2-methylpropanoyl)transferase] S-(2-methylpropanoyl)dihydrolipoyllysine (R02662, EC 2.3.1.168). Catalysed by 2-oxoisovalerate dehydrogenase E2 component (dihydrolipoyl transacylase): DBT.
  (9Z,12Z,15Z)-Octadecatrienoic acid <=> Phosphatidylcholine. Phosphatidylcholine + H2O <=> 1-Acyl-sn-glycero-3-phosphocholine + (9Z,12Z,15Z)-Octadecatrienoic acid (R07859, EC 3.1.1.4). Catalysed by secretory phospholipase A2: 106541061, PLA2G10 (106551534), 106552964; phospholipase B1, membrane-associated: PLB1 (106538236); cytosolic phospholipase A2: 106540727, 106547743; HRAS-like suppressor 3: 106550446.
  Phosphatidylcholine <=> Phosphatidate. Phosphatidylcholine + H2O <=> Phosphatidate + Choline (R01310, EC 3.1.4.4). Catalysed by phospholipase D1/2: 106548779, PLD1 (106555508), PLD2 (106556594); phospholipase D3/4: 106538811, PLD3 (106541100).
  Phosphatidylcholine <=> Phosphatidylserine. Phosphatidylcholine + L-Serine <=> Phosphatidylserine + Choline (R07377). Catalysed by phosphatidylserine synthase 1: PTDSS1 (106541098).
  (9Z,12Z,15Z)-Octadecatrienoic acid <=> Phosphatidylcholine. Phosphatidylcholine + H2O <=> 2-Acyl-sn-glycero-3-phosphocholine + (9Z,12Z,15Z)-Octadecatrienoic acid (R07860, EC 3.1.1.32). Catalysed by HRAS-like suppressor 3: 106550446.
  Phenylpyruvate <=> 2-Hydroxyphenylacetate. Phenylpyruvate + Oxygen <=> 2-Hydroxyphenylacetate + CO2 (R01372, EC 1.13.11.27). Catalysed by 4-hydroxyphenylpyruvate dioxygenase: HPD.
  L-Phenylalanine <=> Phenylpyruvate. L-Phenylalanine + H2O + Oxygen <=> Phenylpyruvate + Ammonia + Hydrogen peroxide (R00689, EC 1.4.3.2). Catalysed by L-amino-acid oxidase: 106539221, 106544367, 106555017.
  Phenylacetic acid <=> Phenylacetaldehyde. Phenylacetaldehyde + NAD+ + H2O <=> Phenylacetic acid + NADH + H+ (R02536, EC 1.2.1.5). Catalysed by aldehyde dehydrogenase (NAD(P)+): 106538896, ALDH3B1.
  Phenylacetic acid <=> Phenylacetaldehyde. Phenylacetaldehyde + NADP+ + H2O <=> Phenylacetic acid + NADPH + H+ (R02537, EC 1.2.1.5). Catalysed by aldehyde dehydrogenase (NAD(P)+): 106538896, ALDH3B1.
  3-Fumarylpyruvate <=> Fumarate + Pyruvate. 3-Fumarylpyruvate + H2O <=> Fumarate + Pyruvate (R01085, EC 3.7.1.5). Catalysed by acylpyruvate hydrolase: FAHD1 (106543928).
  L-Phenylalanine <=> Phenethylamine. L-Phenylalanine <=> Phenethylamine + CO2 (R00699, EC 4.1.1.28). Catalysed by aromatic-L-amino-acid/L-tryptophan decarboxylase: DDC.
  L-Phenylalanine <=> L-Tyrosine. Tetrahydrobiopterin + L-Phenylalanine + Oxygen <=> Dihydrobiopterin + L-Tyrosine + H2O (R01795, EC 1.14.16.1). Catalysed by phenylalanine-4-hydroxylase: PAH (106544189).
  L-Tyrosine + 3,4-Dihydroxy-L-phenylalanine <=> Dopaquinone. 3,4-Dihydroxy-L-phenylalanine + L-Tyrosine + Oxygen <=> Dopaquinone + 3,4-Dihydroxy-L-phenylalanine + H2O (R02078, EC 1.14.18.1). Catalysed by tyrosinase: TYR.
  4-Hydroxyphenylacetaldehyde <=> 4-Hydroxyphenylacetate. 4-Hydroxyphenylacetaldehyde + NAD+ + H2O <=> 4-Hydroxyphenylacetate + NADH + H+ (R02695, EC 1.2.1.5). Catalysed by aldehyde dehydrogenase (NAD(P)+): 106538896, ALDH3B1.
  4-Hydroxyphenylacetaldehyde <=> 4-Hydroxyphenylacetate. 4-Hydroxyphenylacetaldehyde + NADP+ + H2O <=> 4-Hydroxyphenylacetate + NADPH + H+ (R02697, EC 1.2.1.5). Catalysed by aldehyde dehydrogenase (NAD(P)+): 106538896, ALDH3B1.
  Mandelonitrile <=> Prunasin. Prunasin + H2O <=> Mandelonitrile + D-Glucose (R02558, EC 3.2.1.21). Catalysed by beta-glucosidase: 106545539.
  Prunasin <=> Amygdalin. Prunasin + D-Glucose <=> Amygdalin + H2O (R02985, EC 3.2.1.21). Catalysed by beta-glucosidase: 106545539.
  Quercetin <=> Isoquercitrin. Isoquercitrin + H2O <=> Quercetin + beta-D-Glucose (R13065, EC 3.2.1.21). Catalysed by beta-glucosidase: 106545539.
  4-Coumaryl alcohol <=> p-Hydroxyphenyl lignin (R04007, EC 1.11.1.7). Catalysed by peroxiredoxin 6: PRDX6 (106537917).
  Coniferyl alcohol <=> Guaiacyl lignin (R02596, EC 1.11.1.7). Catalysed by peroxiredoxin 6: PRDX6.
  Sinapyl alcohol <=> Syringyl lignin (R03919, EC 1.11.1.7). Catalysed by peroxiredoxin 6: PRDX6.
  cis-Aconitate <=> Itaconate. cis-Aconitate <=> Itaconate + CO2 (R02243, EC 4.1.1.6). Catalysed by aconitate decarboxylase: ACOD1 (106547865).
  Citrate <=> beta-Citryl-L-glutamate. ATP + Citrate + L-Glutamate <=> ADP + Orthophosphate + beta-Citryl-L-glutamate (R10677, EC 6.3.1.17). Catalysed by beta-citrylglutamate/N-acetylaspartylglutamate synthase: RIMKLB (106544566).
  3-Phospho-D-glyceroyl phosphate <=> 2,3-Bisphospho-D-glycerate (R01662, EC 5.4.2.4). Catalysed by bisphosphoglycerate/phosphoglycerate mutase: BPGM.
  2,3-Bisphospho-D-glycerate <=> 3-Phospho-D-glycerate. 2,3-Bisphospho-D-glycerate + Protein histidine <=> 3-Phospho-D-glycerate + Protein N(tau)-phospho-L-histidine (R01516, EC 5.4.2.11). Catalysed by bisphosphoglycerate/phosphoglycerate mutase: BPGM.
  2,3-Bisphospho-D-glycerate <=> 2-Phospho-D-glycerate. 2,3-Bisphospho-D-glycerate + H2O <=> 2-Phospho-D-glycerate + Orthophosphate (R09532, EC 3.1.3.80). Catalysed by multiple inositol-polyphosphate phosphatase / 2,3-bisphosphoglycerate 3-phosphatase: MINPP1 (106551602).
  D-Ribulose 5-phosphate <=> D-Ribulose. ATP + D-Ribulose <=> ADP + D-Ribulose 5-phosphate (R01526, EC 2.7.1.47). Catalysed by D-ribulokinase: FGGY (106538019).
  GTP <=> GMP. GTP + H2O <=> GMP + Diphosphate (R00426, EC 3.6.1.9). Catalysed by ectonucleotide pyrophosphatase/phosphodiesterase family member 1/3: ENPP3, 106544191.
  GMP <=> GDP. GDP + H2O <=> GMP + Orthophosphate (R00328, EC 3.6.1.5, 3.6.1.6). Catalysed by apyrase: ENTPD1, ENTPD3, ENTPD8; ectonucleoside triphosphate diphosphohydrolase 5/6: ENTPD5 (106539303), ENTPD6 (106551417); soluble calcium-activated nucleotidase 1: CANT1 (106543734).
  GDP <=> GTP. GTP + H2O <=> GDP + Orthophosphate (R00335, EC 3.6.1.5). Catalysed by apyrase: ENTPD1, ENTPD3, ENTPD8.
  Guanosine 3'-diphosphate 5'-triphosphate <=> Guanosine 3',5'-bis(diphosphate). Guanosine 3'-diphosphate 5'-triphosphate + H2O <=> Guanosine 3',5'-bis(diphosphate) + Orthophosphate (R03409, EC 3.6.1.11). Catalysed by exopolyphosphatase: PRUNE1 (106546301).
  Guanosine 3',5'-bis(diphosphate) <=> GDP. Guanosine 3',5'-bis(diphosphate) + H2O <=> GDP + Diphosphate (R00336, EC 3.1.7.2). Catalysed by guanosine-3',5'-bis(diphosphate) 3'-pyrophosphohydrolase: HDDC3 (106555550).
  GDP <=> GTP. GTP + Pyruvate <=> GDP + Phosphoenolpyruvate (R00430, EC 2.7.1.40). Catalysed by pyruvate kinase: PKM; pyruvate kinase isozymes R/L: PKLR.
  GTP <=> 3',5'-Cyclic GMP. GTP <=> 3',5'-Cyclic GMP + Diphosphate (R00434, EC 4.6.1.1, 4.6.1.2). Catalysed by adenylate cyclase 1: ADCY1 (106543976); adenylate cyclase 2: ADCY2 (106545186); adenylate cyclase 3: ADCY3 (106555200); adenylate cyclase 4: ADCY4 (106549385); adenylate cyclase 5: ADCY5 (106553086); adenylate cyclase 6: 106539925; adenylate cyclase 7: ADCY7 (106554339); adenylate cyclase 8: 106542281; adenylate cyclase 9: ADCY9 (106551564); guanylate cyclase soluble subunit alpha: GUCY1A1 (106553741), GUCY1A2 (106555835); guanylate cyclase soluble subunit beta: GUCY1B1 (106539263), 106539796, 106549047, 106556501; heat-stable enterotoxin receptor: GUCY2C (106539270); guanylate cyclase 2D/E: GUCY2D (106557179); atrial natriuretic peptide receptor 2: 106538512, NPR2 (106546673); guanylate cyclase 2G: 106544109.
  3',5'-Cyclic GMP <=> GMP. 3',5'-Cyclic GMP + H2O <=> GMP (R01234, EC 3.1.4.17, 3.1.4.35). Catalysed by cGMP-inhibited 3',5'-cyclic phosphodiesterase B: PDE3B (106547323); dual 3',5'-cyclic-AMP and -GMP phosphodiesterase 11: PDE11A (106539728); calcium/calmodulin-dependent 3',5'-cyclic nucleotide phosphodiesterase: PDE1B (106541195), 106545759, PDE1C (106550934), PDE1A (106551821); rod cGMP-specific 3',5'-cyclic phosphodiesterase subunit beta: PDE6B (106549902); retinal rod rhodopsin-sensitive cGMP 3',5'-cyclic phosphodiesterase subunit gamma: PDE6G (106548495); retinal cone rhodopsin-sensitive cGMP 3',5'-cyclic phosphodiesterase subunit gamma: PDE6H (106537932); high affinity cGMP-specific 3',5'-cyclic phosphodiesterase 9: PDE9A (106546949); cGMP-specific 3',5'-cyclic phosphodiesterase: PDE5A (106554715); cAMP and cAMP-inhibited cGMP 3',5'-cyclic phosphodiesterase 10: PDE10A (106547353); cGMP-inhibited 3',5'-cyclic phosphodiesterase A: PDE3A (106539783).
  Guanine <=> GMP. GMP + Diphosphate <=> Guanine + 5-Phospho-alpha-D-ribose 1-diphosphate (R01229, EC 2.4.2.8). Catalysed by hypoxanthine phosphoribosyltransferase: HPRT1 (106549287).
  Xanthine <=> Xanthosine 5'-phosphate. Xanthosine 5'-phosphate + Diphosphate <=> Xanthine + 5-Phospho-alpha-D-ribose 1-diphosphate (R02142, EC 2.4.2.8). Catalysed by hypoxanthine phosphoribosyltransferase: HPRT1.
  Xanthosine 5'-phosphate <=> Xanthosine. Xanthosine 5'-phosphate + H2O <=> Xanthosine + Orthophosphate (R02719, EC 3.1.3.5). Catalysed by 5'-nucleotidase: NT5C1B, NT5C1A, NT5M, 106549899, NT5C, NT5C2, 106556858; 5'-nucleotidase: NT5E.
  Xanthosine <=> Xanthine. Xanthosine + Orthophosphate <=> Xanthine + alpha-D-Ribose 1-phosphate (R02297, EC 2.4.2.1). Catalysed by purine-nucleoside phosphorylase: PNP.
  1,7-Dimethylxanthine <=> 5-Acetylamino-6-formylamino-3-methyluracil (R07940, EC 2.3.1.5). Catalysed by arylamine N-acetyltransferase: 106544720.
  1,7-Dimethylxanthine <=> 1,7-Dimethyluric acid. 1,7-Dimethylxanthine + Oxygen + H2O <=> 1,7-Dimethyluric acid + Hydrogen peroxide (R07977, EC 1.17.3.2). Catalysed by xanthine dehydrogenase/oxidase: XDH.
  Deoxyguanosine <=> dGMP. ATP + Deoxyguanosine <=> ADP + dGMP (R01967, EC 2.7.1.113). Catalysed by deoxycitidine/deoxyadenosine/deoxyguanosine kinase: DCK (106550977); deoxyguanosine kinase: DGUOK (106550152).
  Deoxyguanosine <=> dGMP. dGMP + H2O <=> Deoxyguanosine + Orthophosphate (R01968, EC 3.1.3.5, 3.1.3.89). Catalysed by 5'-nucleotidase: NT5C1B, NT5C1A, NT5M, 106549899, NT5C, NT5C2, 106556858; 5'-deoxynucleotidase: HDDC2 (106548038); 5'-nucleotidase: NT5E.
  Deoxyguanosine <=> Guanine. Deoxyguanosine + Orthophosphate <=> Guanine + 2-Deoxy-D-ribose 1-phosphate (R01969, EC 2.4.2.1). Catalysed by purine-nucleoside phosphorylase: PNP.
  Dihydrofolate <=> Folate. Dihydrofolate + NAD+ <=> Folate + NADH + H+ (R02235, EC 1.5.1.3). Catalysed by dihydrofolate reductase: DHFR.
  Folate <=> Tetrahydrofolate. Tetrahydrofolate + 2 NAD+ <=> Folate + 2 NADH + 2 H+ (R00937, EC 1.5.1.3). Catalysed by dihydrofolate reductase: DHFR.
  Tetrahydrofolate <=> 10-Formyltetrahydrofolate. 10-Formyltetrahydrofolate + NADP+ + H2O <=> Tetrahydrofolate + CO2 + NADPH + H+ (R00941, EC 1.5.1.6). Catalysed by formyltetrahydrofolate dehydrogenase: ALDH1L2 (106537922).
  Tetrahydrofolate <=> Folinic acid. Folinic acid + L-Glutamate <=> Tetrahydrofolate + N-Formyl-L-glutamate (R03189, EC 2.1.2.5). Catalysed by glutamate formiminotransferase / formiminotetrahydrofolate cyclodeaminase: FTCD.

Name of this pathway: Metabolic pathways - Thamnophis sirtalis (common garter snake)
KEGG pathway tsr01100
